One subsystem of 645463.109.PATRIC.KEGGprot.bhi (csbl/cdifficile_diet_interactions), a genome-scale metabolic model of an organism or community that the file does not name: 16 reactions and 33 genes.
The model file names no subsystems; reactions are grouped by the subsystem or pathway that their identifiers have in BiGG, VMH, KEGG or MetaCyc, so a group may be only a fragment of its pathway.
The model names genes by KEGG entries, such as mkr:MKOR_00050. These are probably homologs, not this organism's own genes.

- NADP + 6-Phospho-D-gluconate <=> NADPH + D-Ribulose5-phosphate + CO2 in the cytosol. Phosphogluconate Dehydrogenase (Decarboxylating) (EC 1.1.1.351, 1.1.1.44), encoded by mkr:MKOR_00050.
- ribose-5-phosphate <=> D-Ribulose5-phosphate in the cytosol. 5-phosphoribose isomerase (EC 5.3.1.6), encoded by hor:Hore_17930 or cdf:CD630_23200 or cdf:CD630_34800.
- D-Ribulose5-phosphate <=> D-Xylulose5-phosphate in the cytosol. Erythrose-4-Phosphate Epimerase (EC 5.1.3.1), encoded by cdf:CD630_25750 or ciu:G4D55_19145 or cdf:CD630_23190.
- D-Xylulose5-phosphate + alpha-D-Ribose 5-phosphate <=> Glyceraldehyde3-phosphate + Sedoheptulose7-phosphate in the cytosol. Transketolase (EC 2.2.1.1), encoded by cdf:CD630_34600 or apv:Apar_0129 or cdf:CD630_23220 or cdf:CD630_34590 or rfa:A3L23_04943 or cdf:CD630_23210.
- Sedoheptulose7-phosphate + Glyceraldehyde3-phosphate <=> D-fructose-6-phosphate + D-Erythrose4-phosphate in the cytosol. Transaldolase (EC 2.2.1.2), encoded by jeh:EJN90_09355 or cdc:CD196_2172 or pbq:C3V37_00130.
- D-Xylulose5-phosphate + D-Erythrose4-phosphate <=> Glyceraldehyde3-phosphate + 6-O-phosphonato-beta-D-fructofuranose in the cytosol. D-Fructose 6-phosphate:D-glyceraldehyde-3-phosphate glycolaldehyde transferase (EC 2.2.1.1), encoded by cdf:CD630_34600 or apv:Apar_0129 or cdf:CD630_23220 or cdf:CD630_34590 or rfa:A3L23_04943 or cdf:CD630_23210.
- 2-Keto-3-deoxy-6-phosphogluconate <=> Pyruvate + Glyceraldehyde3-phosphate in the cytosol. 2-Dehydro-3-Deoxy-D-Gluconate-6-Phosphate D-Glyceraldehyde-3-Phosphate-Lyase (EC 4.1.2.-, 4.1.2.14), encoded by str:Sterm_0677 or cdc:CD196_3441.
- deoxyribose-5-phosphate <=> Acetaldehyde + Glyceraldehyde3-phosphate in the cytosol. 2-Deoxy-D-Ribose-5-Phosphate Acetaldehyde-Lyase (D-Glyceraldehyde-3-Phosphate-Forming) (EC 4.1.2.4), encoded by cdf:CD630_15020.
- D-arabino-6-Phospho-hex-3-ulose <=> 6-O-phosphonato-beta-D-fructofuranose in the cytosol. D-Arabino-Hex-3-Ulose-6-Phosphate Isomerase (EC 5.3.1.27), encoded by ast:Asulf_00165 or mfv:Mfer_1158 or metz:METMT2_0695.
- D-Ribose + ATP <=> ribose-5-phosphate + ADP + H+ in the cytosol. Ribokinase (EC 2.7.1.15), encoded by cdc:CD196_0315 or mbj:KQ51_01759 or pvl:AOB99_08105.
- ATP + ribose-5-phosphate <=> AMP + H+ + PRPP in the cytosol. 5-phosphoribose pyrophosphorylase (EC 2.7.6.1), encoded by cdf:CD630_35140.
- Ribose 1-phosphate <=> alpha-D-Ribose 5-phosphate in the cytosol. Phosphoglucomutase (EC 5.4.2.2, 5.4.2.7), encoded by cdc:CD196_2621 or salx:SALLE_v1c03860 or cdc:CD196_1499 or cdc:CD196_1083.
- Glycerate + ATP <=> 2-Phospho-D-glycerate + ADP + H+ in the cytosol. ATP:(R)-glycerate 2-phosphotransferase (EC 2.7.1.-, 2.7.1.165, 2.7.1.31), encoded by caer:CSV91_07250 or cdc:CD196_2876.
- ATP + 2-keto-3-deoxygluconate <=> 2-Dehydro-3-deoxy-D-galactonate 6-phosphate + ADP + H+ in the cytosol. ATP:2-dehydro-3-deoxy-D-gluconate 6-phosphotransferase (EC 2.7.1.45), encoded by cdc:CD196_3453.
- deoxyribose-1-phosphate <=> deoxyribose-5-phosphate in the cytosol. 2-Deoxy-D-ribose 1-phosphate 1,5-phosphomutase (EC 5.4.2.7), encoded by cdc:CD196_1083.
- deoxyribose-5-phosphate + ADP + H+ <=> Thyminose + ATP in the cytosol. Deoxyribokinase (EC 2.7.1.15), encoded by cdc:CD196_0315 or mbj:KQ51_01759 or pvl:AOB99_08105.

Genes: mkr:MKOR_00050, cdc:CD196_0315, mbj:KQ51_01759, pvl:AOB99_08105, jeh:EJN90_09355, cdc:CD196_2172, pbq:C3V37_00130, cdc:CD196_2621, salx:SALLE_v1c03860, cdc:CD196_1499, cdc:CD196_1083, cdf:CD630_34600, apv:Apar_0129, cdf:CD630_23220, cdf:CD630_34590, rfa:A3L23_04943, cdf:CD630_23210, ast:Asulf_00165, mfv:Mfer_1158, metz:METMT2_0695, hor:Hore_17930, cdf:CD630_23200, cdf:CD630_34800, str:Sterm_0677, cdc:CD196_3441, cdf:CD630_15020, caer:CSV91_07250, cdc:CD196_2876, cdf:CD630_25750, ciu:G4D55_19145, cdf:CD630_23190, cdc:CD196_3453, cdf:CD630_35140

Subsystem: Pentose phosphate pathway